A KEGG organism pathway
Organism: Dechloromonas denitrificans (Prokaryotes > Bacteria > Betaproteobacteria > Dechloromonas)
The steps and any description are KEGG's general ones. This genome's genes are matched to them by orthology.

Reaction sequence 1
1. ADP => dADP. dADP + Thioredoxin disulfide + H2O <=> Thioredoxin + ADP (R02017, EC 1.17.4.1). Catalysed by ribonucleoside-diphosphate reductase alpha chain: KI615_10440, KI615_16565; ribonucleoside-diphosphate reductase beta chain: KI615_10445.
2. dADP <=> dATP. ATP + dADP <=> ADP + dATP (R01137, EC 2.7.4.6). Catalysed by nucleoside-diphosphate kinase: ndk (KI615_14080).
3. New starting compound: GDP => dGDP. dGDP + Thioredoxin disulfide + H2O <=> GDP + Thioredoxin (R02019, EC 1.17.4.1). Catalysed by ribonucleoside-diphosphate reductase alpha chain: KI615_10440, KI615_16565; ribonucleoside-diphosphate reductase beta chain: KI615_10445.
4. dGDP <=> dGTP. ATP + dGDP <=> ADP + dGTP (R01857, EC 2.7.4.6). Catalysed by nucleoside-diphosphate kinase: ndk.
5. New starting compound: CDP => dCDP. dCDP + Thioredoxin disulfide + H2O <=> Thioredoxin + CDP (R02024, EC 1.17.4.1). Catalysed by ribonucleoside-diphosphate reductase alpha chain: KI615_10440, KI615_16565; ribonucleoside-diphosphate reductase beta chain: KI615_10445.
6. dCDP <=> dCTP. ATP + dCDP <=> ADP + dCTP (R02326, EC 2.7.4.6). Catalysed by nucleoside-diphosphate kinase: ndk.
7. New starting compound: UDP <=> dUDP. dUDP + Thioredoxin disulfide + H2O <=> Thioredoxin + UDP (R02018, EC 1.17.4.1). Catalysed by ribonucleoside-diphosphate reductase alpha chain: KI615_10440, KI615_16565; ribonucleoside-diphosphate reductase beta chain: KI615_10445.
8. dUDP <=> dUTP. ATP + dUDP <=> ADP + dUTP (R02331, EC 2.7.4.6). Catalysed by nucleoside-diphosphate kinase: ndk.

Reaction sequence 2
1. UDP <=> dUDP. Reaction R02018 (KI615_10440, KI615_16565, KI615_10445), as in step 7 of reaction sequence 1.
2. dUDP <=> dUTP. Reaction R02331 (ndk), as in step 8 of reaction sequence 1.
3. dUTP => dUMP. dUTP + H2O <=> dUMP + Diphosphate (R02100, EC 3.6.1.23). Catalysed by dUTP diphosphatase: dut (KI615_15890).
4. dUMP => dTMP. dUMP + 5,10-Methylenetetrahydrofolate <=> Dihydrofolate + dTMP (R02101, EC 2.1.1.45). Catalysed by thymidylate synthase: KI615_18235.
5. dTMP => dTDP. ATP + dTMP <=> ADP + dTDP (R02094, EC 2.7.4.9). Catalysed by dTMP kinase: KI615_12125.
6. dTDP <=> dTTP. ATP + dTDP <=> ADP + dTTP (R02093, EC 2.7.4.6). Catalysed by nucleoside-diphosphate kinase: ndk.

Reaction sequence 3
1. IMP => Xanthosine 5'-phosphate. IMP + NAD+ + H2O <=> Xanthosine 5'-phosphate + NADH + H+ (R01130, EC 1.1.1.205). Catalysed by IMP dehydrogenase: guaB (KI615_12205).
2. Xanthosine 5'-phosphate => GMP. ATP + Xanthosine 5'-phosphate + Ammonia <=> AMP + Diphosphate + GMP (R01230, EC 6.3.5.2). Catalysed by GMP synthase (glutamine-hydrolysing): KI615_05275, guaA (KI615_12200). Alternatively: ATP + Xanthosine 5'-phosphate + L-Glutamine + H2O <=> AMP + Diphosphate + GMP + L-Glutamate (R01231, EC 6.3.5.2). Catalysed by GMP synthase (glutamine-hydrolysing): KI615_05275, guaA.
3. GMP <=> GDP. ATP + GMP <=> ADP + GDP (R00332, EC 2.7.4.8). Catalysed by guanylate kinase: gmk (KI615_19880).
4. GDP <=> GTP. ATP + GDP <=> ADP + GTP (R00330, EC 2.7.4.6). Catalysed by nucleoside-diphosphate kinase: ndk.

Reaction sequence 4
1. UMP <=> UDP. ATP + UMP <=> ADP + UDP (R00158, EC 2.7.4.22). Catalysed by uridylate kinase: pyrH (KI615_14445).
2. UDP <=> UTP. ATP + UDP <=> ADP + UTP (R00156, EC 2.7.4.6). Catalysed by nucleoside-diphosphate kinase: ndk.
3. UTP => CTP. ATP + UTP + Ammonia <=> ADP + Orthophosphate + CTP (R00571, EC 6.3.4.2). Catalysed by CTP synthase: KI615_12340. Alternatively: ATP + UTP + L-Glutamine + H2O <=> ADP + Orthophosphate + CTP + L-Glutamate (R00573, EC 6.3.4.2). Catalysed by CTP synthase: KI615_12340.
4. CTP <=> CDP. ATP + CDP <=> ADP + CTP (R00570, EC 2.7.4.6). Catalysed by nucleoside-diphosphate kinase: ndk.

Reaction sequence 5 (genes listed for only part of it)
1. AMP => IMP. Reaction R00181. No gene is listed for this step.
2. IMP => Inosine. IMP + H2O <=> Inosine + Orthophosphate (R01126, EC 3.1.3.5). Catalysed by 5'/3'-nucleotidase: surE (KI615_09170).
3. From the substrate of step 1: AMP => Adenosine. AMP + H2O <=> Adenosine + Orthophosphate (R00183, EC 3.1.3.5). Catalysed by 5'/3'-nucleotidase: surE.
4. Adenosine => Inosine. Adenosine + H2O <=> Inosine + Ammonia (R01560, EC 3.5.4.4). Catalysed by purine-nucleoside/S-methyl-5'-thioadenosine phosphorylase / adenosine deaminase: pgeF (KI615_09600).
5. Inosine <=> Hypoxanthine. Inosine + Orthophosphate <=> Hypoxanthine + alpha-D-Ribose 1-phosphate (R01863, EC 2.4.2.1). Catalysed by purine-nucleoside/S-methyl-5'-thioadenosine phosphorylase / adenosine deaminase: pgeF; purine/pyrimidine-nucleoside phosphorylase: KI615_15400.
6. Hypoxanthine => Xanthine. Hypoxanthine + NAD+ + H2O <=> Xanthine + NADH + H+ (R01768, EC 1.17.1.4). Catalysed by xanthine dehydrogenase small subunit: xdhA (KI615_15185); xanthine dehydrogenase large subunit: xdhB (KI615_15180).
7. Xanthine => Urate. Xanthine + NAD+ + H2O <=> Urate + NADH + H+ (R02103, EC 1.17.1.4). Catalysed by xanthine dehydrogenase small subunit: xdhA; xanthine dehydrogenase large subunit: xdhB.

Reaction sequence 6
1. IMP => N6-(1,2-Dicarboxyethyl)-AMP. GTP + IMP + L-Aspartate <=> GDP + Orthophosphate + N6-(1,2-Dicarboxyethyl)-AMP (R01135, EC 6.3.4.4). Catalysed by adenylosuccinate synthase: KI615_14005.
2. N6-(1,2-Dicarboxyethyl)-AMP => AMP. N6-(1,2-Dicarboxyethyl)-AMP <=> Fumarate + AMP (R01083, EC 4.3.2.2). Catalysed by adenylosuccinate lyase: purB (KI615_06215).
3. AMP <=> ADP. ATP + AMP <=> 2 ADP (R00127, EC 2.7.4.3). Catalysed by adenylate kinase: adk (KI615_06530).
4. ADP <=> ATP. ATP + NDP <=> ADP + Nucleoside triphosphate (R00331, EC 2.7.4.6). Catalysed by nucleoside-diphosphate kinase: ndk.

Reaction sequence 7
1. GMP => Guanosine. GMP + H2O <=> Guanosine + Orthophosphate (R01227, EC 3.1.3.5). Catalysed by 5'/3'-nucleotidase: surE.
2. Guanosine <=> Guanine. Guanosine + Orthophosphate <=> Guanine + alpha-D-Ribose 1-phosphate (R02147, EC 2.4.2.1). Catalysed by purine-nucleoside/S-methyl-5'-thioadenosine phosphorylase / adenosine deaminase: pgeF; purine/pyrimidine-nucleoside phosphorylase: KI615_15400.
3. Guanine => Xanthine. Guanine + H2O <=> Xanthine + Ammonia (R01676, EC 3.5.4.3). Catalysed by guanine deaminase: KI615_14510, guaD (KI615_15150).
4. Xanthine => Urate. Reaction R02103 (xdhA, xdhB), as in step 7 of reaction sequence 5.

Further reactions
  Adenine => Hypoxanthine. Adenine + H2O <=> Hypoxanthine + Ammonia (R01244, EC 3.5.4.2). Catalysed by adenine deaminase: KI615_15145.
  Hypoxanthine => IMP. IMP + Diphosphate <=> Hypoxanthine + 5-Phospho-alpha-D-ribose 1-diphosphate (R01132, EC 2.4.2.8). Catalysed by hypoxanthine phosphoribosyltransferase: KI615_14485.
  dGTP => Deoxyguanosine. dGTP + H2O <=> Deoxyguanosine + Triphosphate (R01856, EC 3.1.5.1). Catalysed by dGTPase: dgt (KI615_11190).
  dGMP => Deoxyguanosine. dGMP + H2O <=> Deoxyguanosine + Orthophosphate (R01968, EC 3.1.3.5). Catalysed by 5'/3'-nucleotidase: surE.
  Guanine => GMP. GMP + Diphosphate <=> Guanine + 5-Phospho-alpha-D-ribose 1-diphosphate (R01229, EC 2.4.2.8). Catalysed by hypoxanthine phosphoribosyltransferase: KI615_14485.
  dGMP <=> dGDP. ATP + dGMP <=> ADP + dGDP (R02090, EC 2.7.4.8). Catalysed by guanylate kinase: gmk.
  Cytosine => Uracil. Cytosine + H2O <=> Uracil + Ammonia (R00974, EC 3.5.4.1). Catalysed by cytosine/creatinine deaminase: KI615_07200.
  Uracil => UMP. UMP + Diphosphate <=> Uracil + 5-Phospho-alpha-D-ribose 1-diphosphate (R00966, EC 2.4.2.9). Catalysed by uracil phosphoribosyltransferase: upp (KI615_12085); pyrimidine operon attenuation protein / uracil phosphoribosyltransferase: pyrR (KI615_20315).
  UMP => Uridine. UMP + H2O <=> Uridine + Orthophosphate (R00963, EC 3.1.3.5). Catalysed by 5'/3'-nucleotidase: surE.
  Uridine <=> Uracil. Uridine + Orthophosphate <=> Uracil + alpha-D-Ribose 1-phosphate (R01876, EC 2.4.2.2). Catalysed by purine/pyrimidine-nucleoside phosphorylase: KI615_15400.
  CMP => Cytidine. CMP + H2O <=> Cytidine + Orthophosphate (R00511, EC 3.1.3.5). Catalysed by 5'/3'-nucleotidase: surE.
  Cytidine <=> Cytosine. Cytidine + Orthophosphate <=> Cytosine + alpha-D-Ribose 1-phosphate (R02296, EC 2.4.2.2). Catalysed by purine/pyrimidine-nucleoside phosphorylase: KI615_15400.
  dUMP => dUDP. ATP + dUMP <=> ADP + dUDP (R02098, EC 2.7.4.9). Catalysed by dTMP kinase: KI615_12125.
  dUMP => Deoxyuridine. dUMP + H2O <=> Deoxyuridine + Orthophosphate (R02102, EC 3.1.3.5). Catalysed by 5'/3'-nucleotidase: surE.
  dCMP => Deoxycytidine. dCMP + H2O <=> Deoxycytidine + Orthophosphate (R01664, EC 3.1.3.5). Catalysed by 5'/3'-nucleotidase: surE.
  dCTP => dUTP. dCTP + H2O <=> dUTP + Ammonia (R02325, EC 3.5.4.13). Catalysed by dCTP deaminase: KI615_18305.
  dTMP => Thymidine. dTMP + H2O <=> Thymidine + Orthophosphate (R01569, EC 3.1.3.5). Catalysed by 5'/3'-nucleotidase: surE.
  Thymidine <=> Thymine. Thymidine + Orthophosphate <=> Thymine + 2-Deoxy-D-ribose 1-phosphate (R01570, EC 2.4.2.2). Catalysed by purine/pyrimidine-nucleoside phosphorylase: KI615_15400.
  dTTP => dTMP. dTTP + H2O <=> dTMP + Diphosphate (R11323, EC 3.6.1.-). Catalysed by nucleoside triphosphate pyrophosphatase: maf (KI615_00815).
  Adenosine <=> AMP. ATP + Adenosine <=> ADP + AMP (R00185, EC 2.7.1.20). Catalysed by adenosine kinase: KI615_20550.
  Adenosine <=> Adenine. Adenosine + Orthophosphate <=> Adenine + alpha-D-Ribose 1-phosphate (R01561, EC 2.4.2.1). Catalysed by purine-nucleoside/S-methyl-5'-thioadenosine phosphorylase / adenosine deaminase: pgeF; purine/pyrimidine-nucleoside phosphorylase: KI615_15400.
  Xanthine => Xanthosine 5'-phosphate. Xanthosine 5'-phosphate + Diphosphate <=> Xanthine + 5-Phospho-alpha-D-ribose 1-diphosphate (R02142, EC 2.4.2.8). Catalysed by hypoxanthine phosphoribosyltransferase: KI615_14485.
  Xanthosine 5'-phosphate => Xanthosine. Xanthosine 5'-phosphate + H2O <=> Xanthosine + Orthophosphate (R02719, EC 3.1.3.5). Catalysed by 5'/3'-nucleotidase: surE.
  Xanthosine <=> Xanthine. Xanthosine + Orthophosphate <=> Xanthine + alpha-D-Ribose 1-phosphate (R02297, EC 2.4.2.1). Catalysed by purine/pyrimidine-nucleoside phosphorylase: KI615_15400.
  UTP => UMP. UTP + H2O <=> UMP + Diphosphate (R00662, EC 3.6.1.-). Catalysed by nucleoside triphosphate pyrophosphatase: maf; UTP pyrophosphatase: KI615_20115.
  CTP => CMP. CTP + H2O <=> CMP + Diphosphate (R00515, EC 3.6.1.-). Catalysed by nucleoside triphosphate pyrophosphatase: maf.
  XTP => Xanthosine 5'-phosphate. XTP + H2O <=> Xanthosine 5'-phosphate + Diphosphate (R02720, EC 3.6.1.66). Catalysed by XTP/dITP diphosphohydrolase: rdgB (KI615_19905).
  dIDP <=> dITP. ATP + dIDP <=> ADP + dITP (R03530, EC 2.7.4.6). Catalysed by nucleoside-diphosphate kinase: ndk.
  dITP => 2'-Deoxyinosine 5'-phosphate. dITP + H2O <=> 2'-Deoxyinosine 5'-phosphate + Diphosphate (R03531, EC 3.6.1.66). Catalysed by XTP/dITP diphosphohydrolase: rdgB.
  2'-Deoxyinosine 5'-phosphate => Deoxyinosine. 2'-Deoxyinosine 5'-phosphate + H2O <=> Deoxyinosine + Orthophosphate (R12958, EC 3.1.3.5). Catalysed by 5'/3'-nucleotidase: surE.
  IDP <=> ITP. ATP + IDP <=> ADP + ITP (R00722, EC 2.7.4.6). Catalysed by nucleoside-diphosphate kinase: ndk.
  dAMP <=> dADP. ATP + dAMP <=> ADP + dADP (R01547, EC 2.7.4.3). Catalysed by adenylate kinase: adk.
  dAMP => Deoxyadenosine. dAMP + H2O <=> Deoxyadenosine + Orthophosphate (R02088, EC 3.1.3.5). Catalysed by 5'/3'-nucleotidase: surE.

This pathway is Nucleotide metabolism - Dechloromonas denitrificans.
KEGG pathway dden01232
Class: Pathway map

Modules complete in this genome
  Adenine ribonucleotide biosynthesis, IMP => ADP,ATP (M00049)
  Guanine ribonucleotide biosynthesis, IMP => GDP,GTP (M00050)
  Pyrimidine ribonucleotide biosynthesis, UMP => UDP/UTP,CDP/CTP (M00052)
  Deoxyribonucleotide biosynthesis, ADP/GDP/CDP/UDP => dATP/dGTP/dCTP/dUTP (M00053)
  Pyrimidine deoxyribonucleotide biosynthesis, UDP => dTTP (M00938)
  Guanine ribonucleotide degradation, GMP => Urate (M00959)
  Adenine ribonucleotide degradation, AMP => Urate (M00958)
